Pathway: Tryptophan metabolism - Burkholderia pseudomallei MSHR305
KEGG pathway bpse00380
Organism: Burkholderia pseudomallei MSHR305 (Prokaryotes > Bacteria > Betaproteobacteria > Burkholderia)
Derived from the reference map by orthology, which does not show that the pathway is active here.
Class: Metabolism > Amino acid metabolism

Reactions
- L-Tryptophan => L-Formylkynurenine. L-Tryptophan + Oxygen <=> L-Formylkynurenine (R00678, EC 1.13.11.11). Catalysed by tryptophan 2,3-dioxygenase: kynA (BDL_1180).
- L-Formylkynurenine => L-Kynurenine. L-Formylkynurenine + H2O <=> Formate + L-Kynurenine (R01959, EC 3.5.1.9). Catalysed by arylformamidase: kynB (BDL_1178).
- 3-Hydroxy-L-kynurenine => 3-Hydroxyanthranilate. 3-Hydroxy-L-kynurenine + H2O <=> 3-Hydroxyanthranilate + L-Alanine (R02668, EC 3.7.1.3). Catalysed by kynureninase: kynU (BDL_1179).
- 3-Hydroxyanthranilate => Cinnavalininate. 2 3-Hydroxyanthranilate + 4 Oxygen <=> Cinnavalininate + 2 Superoxide + 2 Hydrogen peroxide + 2 H+ (R02670, EC 1.11.1.21, 1.11.1.6). Catalysed by catalase: BDL_1872, BDL_4287, BDL_5686; catalase-peroxidase: katG (BDL_2579).
- Indole-3-acetaldehyde => Indole-3-acetate. Indole-3-acetaldehyde + NAD+ + H2O <=> Indole-3-acetate + NADH + H+ (R02678, EC 1.2.1.3). Catalysed by aldehyde dehydrogenase (NAD+): BDL_1016, BDL_98.
- (Indol-3-yl)acetamide => Indole-3-acetate. (Indol-3-yl)acetamide + H2O <=> Indole-3-acetate + Ammonia (R03096, EC 3.5.1.4, 3.5.1.-). Catalysed by amidase: BDL_2088, BDL_4200, BDL_5011, BDL_5786, BDL_845; indoleacetamide hydrolase: BDL_5592.
- L-Formylkynurenine => Formylanthranilate. L-Formylkynurenine + H2O <=> Formylanthranilate + L-Alanine (R03936, EC 3.7.1.3). Catalysed by kynureninase: kynU.
- Formylanthranilate => Anthranilate. Formylanthranilate + H2O <=> Formate + Anthranilate (R00988, EC 3.5.1.9). Catalysed by arylformamidase: kynB.
- L-Kynurenine => Anthranilate. L-Kynurenine + H2O <=> Anthranilate + L-Alanine (R00987, EC 3.7.1.3). Catalysed by kynureninase: kynU.
- 2-Oxoadipate => Glutaryl-CoA. 2-Oxoadipate + CoA + NAD+ <=> Glutaryl-CoA + CO2 + NADH + H+ (R01933, EC 1.2.1.-). Catalysed by dihydrolipoyl dehydrogenase: lpdA (BDL_3191), lpdA (BDL_440), lpdA (BDL_5745); 2-oxoglutarate dehydrogenase E2 component (dihydrolipoamide succinyltransferase): sucB (BDL_441).
- Glutaryl-CoA => Crotonoyl-CoA. Glutaryl-CoA + Electron-transferring flavoprotein <=> Crotonoyl-CoA + Reduced electron-transferring flavoprotein + CO2 (R02488, EC 1.3.8.6). Catalysed by glutaryl-CoA dehydrogenase: BDL_2699.
- Crotonoyl-CoA => (S)-3-Hydroxybutanoyl-CoA. (S)-3-Hydroxybutanoyl-CoA <=> Crotonoyl-CoA + H2O (R03026, EC 4.2.1.17). Catalysed by enoyl-CoA hydratase: BDL_2376; 3-hydroxyacyl-CoA dehydrogenase / enoyl-CoA hydratase / 3-hydroxybutyryl-CoA epimerase: BDL_1881.
- (S)-3-Hydroxybutanoyl-CoA => Acetoacetyl-CoA. (S)-3-Hydroxybutanoyl-CoA + NAD+ <=> Acetoacetyl-CoA + NADH + H+ (R01975, EC 1.1.1.35). Catalysed by 3-hydroxyacyl-CoA dehydrogenase / enoyl-CoA hydratase / 3-hydroxybutyryl-CoA epimerase: BDL_1881.
- Acetoacetyl-CoA => Acetyl-CoA. 2 Acetyl-CoA <=> CoA + Acetoacetyl-CoA (R00238, EC 2.3.1.9). Catalysed by acetyl-CoA C-acetyltransferase: BDL_1611, BDL_1882, BDL_82, BDL_88.
- 5-Hydroxy-N-formylkynurenine => 5-Hydroxykynurenine. 5-Hydroxy-N-formylkynurenine + H2O <=> 5-Hydroxykynurenine + Formate (R04911, EC 3.5.1.9). Catalysed by arylformamidase: kynB.
- 5-Hydroxyindoleacetaldehyde => 5-Hydroxyindoleacetate. 5-Hydroxyindoleacetaldehyde + NAD+ + H2O <=> 5-Hydroxyindoleacetate + H+ + NADH (R04903, EC 1.2.1.3). Catalysed by aldehyde dehydrogenase (NAD+): BDL_1016, BDL_98.
